One subsystem of Path2Models BMID000000142185, a genome-scale metabolic model of Candidatus Endolissoclinum patella L2: 15 reactions and 20 genes.
The model assigns no subsystems; reactions are grouped by the KEGG pathway of their KEGG reaction, so a group may be only a fragment of its pathway. Arrows are two-way because the pipeline did not curate directions.

reaction | equation | compartment | EC | gene rule | PMID
Acetyl-CoA:carbon-dioxide ligase (ADP-forming) | H(+) + malonyl-CoA(5-) + ADP + phosphate ⇌ acetyl-CoA(4-) + ATP + bicarbonate | intracellular | 6.4.1.2 | A1OE_1179 or A1OE_1180 or A1OE_573 or A1OE_576 | -
acetyl-CoA:enzyme N6-(dihydrolipoyl)lysine S-acetyltransferase | dihydrolipoylprotein + acetyl-CoA(4-) ⇌ CoA + [Dihydrolipoyllysine-residue acetyltransferase] S-acetyldihydrolipoyllysine | intracellular | 2.3.1.12 | A1OE_721 or A1OE_1469 or A1OE_719 or A1OE_720 or A1OE_722 | -
R03270 | H(+) + [Dihydrolipoyllysine-residue acetyltransferase] S-acetyldihydrolipoyllysine + Thiamine diphosphate ⇌ 2-Hydroxyethyl-ThPP + Enzyme N6-(lipoyl)lysine | intracellular | 1.2.4.1 | A1OE_719 or A1OE_720 or A1OE_1469 or A1OE_721 or A1OE_722 | -
pyruvate:thiamin diphosphate acetaldehydetransferase (decarboxylating) | H(+) + H(+) + pyruvate + Thiamine diphosphate ⇌ CO(2) + 2-Hydroxyethyl-ThPP | intracellular | 1.2.4.1, 2.2.1.6, 4.1.1.1 | A1OE_719 or A1OE_720 or A1OE_1469 or A1OE_721 or A1OE_722 | -
(S)-Malate:NADP+ oxidoreductase(oxaloacetate-decarboxylating) | CO(2) + pyruvate + NADPH ⇌ NADP(+) + (S)-malate | intracellular | 1.1.1.38, 1.1.1.39, 1.1.1.40, 4.1.1.3 | A1OE_1279 | -
(S)-malate hydro-lyase (fumarate-forming) | H2O + fumarate(2-) ⇌ (S)-malate | intracellular | 4.2.1.2 | A1OE_979 | -
(S)-malate:NAD+ oxidoreductase | H(+) + NADH(2-) + oxaloacetate ⇌ NAD(+) + (S)-malate | intracellular | 1.1.1.299, 1.1.1.37, 1.1.1.38 | A1OE_1464 | -
(S)-malate:NAD+ oxidoreductase (decarboxylating) | NAD(+) + (S)-malate ⇌ NADH(2-) + CO(2) + pyruvate | intracellular | 1.1.1.38, 1.1.1.39, 1.1.1.40, 4.1.1.3 | A1OE_1279 | -
pyruvate:ferredoxin 2-oxidoreductase (CoA-acetylating) | H(+) + CO(2) + reduced ferredoxin + acetyl-CoA(4-) ⇌ CoA + oxidized ferredoxin + pyruvate | intracellular | 1.2.7.-, 1.2.7.1 | A1OE_1469 or A1OE_719 or A1OE_720 or A1OE_721 or A1OE_722 | -
ATP:pyruvate,phosphate phosphotransferase | pyruvate + ATP + phosphate ⇌ H(+) + diphosphate(3-) + AMP + phosphoenolpyruvate | intracellular | 2.7.9.1 | A1OE_154 | -
ATP:pyruvate 2-O-phosphotransferase | pyruvate + ATP ⇌ H(+) + ADP + phosphoenolpyruvate | intracellular | 2.7.1.40 | A1OE_1419 | -
Acetyl-CoA:formate C-acetyltransferase | CoA + pyruvate ⇌ acetyl-CoA(4-) + formate | intracellular | 1.97.1.4, 2.3.1.54 | A1OE_1469 or A1OE_719 or A1OE_720 or A1OE_721 or A1OE_722 | -
enzyme N6-(dihydrolipoyl)lysine:NAD+ oxidoreductase | H(+) + NADH(2-) + Enzyme N6-(lipoyl)lysine ⇌ dihydrolipoylprotein + NAD(+) | intracellular | 1.8.1.4 | A1OE_1469 or A1OE_722 or A1OE_1467 or A1OE_1468 or A1OE_719 or A1OE_720 or A1OE_721 | -
(S)-malate:NADP+ oxidoreductase | H(+) + oxaloacetate + NADPH ⇌ NADP(+) + (S)-malate | intracellular | 1.1.1.299, 1.1.1.82 | A1OE_1464 | -
Succinate:ubiquinone oxidoreductase | succinate(2-) + Ubiquinone ⇌ Ubiquinol + fumarate(2-) | intracellular | 1.3.5.1 | A1OE_736 or A1OE_737 or A1OE_738 or A1OE_739 | -

Genes: A1OE_719, A1OE_720, A1OE_1469, A1OE_721, A1OE_722, A1OE_1467, A1OE_1468, A1OE_979, A1OE_1464, A1OE_154, A1OE_1279, A1OE_1179, A1OE_1180, A1OE_573, A1OE_576, A1OE_1419, A1OE_736, A1OE_737, A1OE_738, A1OE_739

Subsystem: Pyruvate metabolism